SRR9275445.asm1 (Gibbons-Lab/2021_microbiome_course_data): Valine, leucine and isoleucine degradation
Organism: an organism or community that the file does not name
6 reactions and 4 genes.
The model file names no subsystems; reactions are grouped by the subsystem or pathway that their identifiers have in BiGG, VMH, KEGG or MetaCyc, so a group may be only a fragment of its pathway.

1. 3-hydroxyacyl-CoA dehydratase (3-hydroxyisobutyryl-CoA) (mitochondria) (ECOAH12), EC 4.2.1.17
   2-Methylprop-2-enoyl-CoA + H2O -> (S)-3-Hydroxyisobutyryl-CoA  (cytosol)

2. Methylcrotonoyl-CoA carboxylase (MCCC), EC 6.4.1.4
   3-Methylbut-2-enoyl-CoA + ATP + Bicarbonate -> 3-Methylglutaconyl-CoA + ADP + H+ + Phosphate  (cytosol)
   Genes: k141_25_12 or (k141_25_12 and k141_25_13)

3. Methylglutaconyl-CoA hydratase (MGCH), EC 4.2.1.18
   3-Methylglutaconyl-CoA + H2O <-> Hydroxymethylglutaryl CoA  (cytosol)

4. 2-oxoisovalerate dehydrogenase (acylating; 4-methyl-2-oxopentaoate) (OIVD1r), EC 1.2.1.25
   4-Methyl-2-oxopentanoate + CoA + NAD+ <-> CO2 + Isovaleryl-CoA + NADH  (cytosol)
   Genes: k141_15_57 or k141_67_81

5. 2-oxoisovalerate dehydrogenase (acylating; 3-methyl-2-oxobutanoate) (OIVD2), EC 1.2.1.25
   3-Methyl-2-oxobutanoate + CoA + NAD+ -> CO2 + Isobutyryl-CoA + NADH  (cytosol)
   Genes: k141_15_57 or k141_67_81

6. 2-oxoisovalerate dehydrogenase (acylating; 3-methyl-2-oxopentanoate) (OIVD3), EC 1.2.1.25
   (S)-3-Methyl-2-oxopentanoate + CoA + NAD+ -> 2-Methylbutanoyl-CoA + CO2 + NADH  (cytosol)
   Genes: k141_15_57 or k141_67_81